Organism: Helicobacter bilis ATCC 43879
Category: Metabolite Pathway / Metabolic
Propagated by homology from SMP0653495

Summary
The metabolism of 1-Acyl-sn-glycero-3-phosphoethanolamine compounds represents a tightly coordinated sequence of biosynthetic and degradative processes that connect lipid metabolism with central carbon pathways such as glycolysis. The pathway typically begins with the formation of glycerol 3-phosphate, generated through the NADPH-dependent reduction of dihydroxyacetone phosphate (DHAP) by glycerol-3-phosphate dehydrogenase, linking the lipid pathway to glycolytic intermediates. This glycerol 3-phosphate then serves as a foundational scaffold for phospholipid biosynthesis. In the first acylation step, glycerol-3-phosphate acyltransferase transfers an acyl group from a corresponding acyl-CoA (such as lauroyl-, myristoyl-, or palmitoyl-CoA) to the sn-1 position, producing a lysophosphatidic acid (LysoPA) species. A second acyl chain, typically unsaturated, is added at the sn-2 position by 1-acylglycerol-3-phosphate O-acyltransferase, forming a fully acylated phosphatidic acid (PA). This PA is then activated by CDP-diglyceride synthetase using cytidine triphosphate (CTP) to yield CDP-diacylglycerol (CDP-DG), a key intermediate in the biosynthesis of phospholipids. Through the action of phosphatidylserine synthase, L-serine is incorporated to form phosphatidylserine (PS), which is subsequently decarboxylated by phosphatidylserine decarboxylase to produce phosphatidylethanolamine (PE). This PE can then undergo N-acylation of its ethanolamine headgroup, catalyzed by phospholipase A1, which transfers an additional acyl group (often saturated) from an acyl-CoA to form 1-Acyl-sn-glycero-3-phosphoethanolamine (N-acyl-PE). At this point, the N-acyl-PE molecule may function as a membrane-associated signaling or structural lipid. However, it can also be routed back into central metabolism. Glycerophosphoryl diester phosphodiesterase hydrolyzes the compound to yield 1-acyl-sn-glycerol 3-phosphate, ethanolamine, and a proton. The liberated ethanolamine is further catabolized by ethanolamine ammonia-lyase, which converts it into acetaldehyde and ammonia. Acetaldehyde is then oxidized by acetaldehyde dehydrogenase in the presence of NAD⁺ and Coenzyme A to form acetyl-CoA, a core metabolic intermediate that feeds directly into the TCA cycle or glycolysis via the acetyl-CoA.

Pathway: 1-Acyl-sn-glycero-3-phosphoglycerol (N-C14:0) metabolism (SMP0696697)